Reactions with no subsystem in Nitrosomonas eutropha (strain C91) (part 4 of 4)
Subsystem of Path2Models BMID000000140974, a genome-scale metabolic model of Nitrosomonas eutropha (strain C91). It holds 632 reactions and 383 genes.

470. MNXR19851_i, EC 3.4.16.4
   D-alanine zwitterion + a N-acetylglucosamine--N-acetylmuramyl-(tetrapeptide) pyrophosphoryl-undecaprenol <=> a lipid II + H2O  (intracellular)
   Genes: MetaCyc_GHT6_227_MONOMER or MetaCyc_GHT6_778_MONOMER

471. MNXR62358_i, EC 3.4.16.4
   H(+) + a peptidoglycan with D,D cross-link (E. faecium) + 4 D-alanine zwitterion + Undecaprenyl diphosphate <=> 2 a peptidoglycan dimer (E. faeciums) + 3 H2O  (intracellular)
   Genes: MetaCyc_GHT6_227_MONOMER or MetaCyc_GHT6_778_MONOMER

472. MNXR62357_i, EC 2.4.1.129
   H(+) + a peptidoglycan dimer (E. faeciums) + Undecaprenyl diphosphate <=> 2 N-acetylmuramoyl-L-alanyl-D-isoglutaminyl-N-(β-D-asparaginyl)-L-lysyl-D-alanyl-D-alanine-diphosphoundecaprenyl-N-acetylglucosamine  (intracellular)
   Genes: MetaCyc_GHT6_261_MONOMER or MetaCyc_GHT6_1619_MONOMER or MetaCyc_GHT6_1847_MONOMER

473. MNXR62348_i, EC 3.4.16.4
   a peptidoglycan dimer (meso-diaminopimelate containing) + 2 H2O <=> a peptidoglycan with D,D cross-links (meso-diaminopimelate containing) + 2 D-alanine zwitterion + Undecaprenyl diphosphate  (intracellular)
   Genes: MetaCyc_GHT6_227_MONOMER or MetaCyc_GHT6_778_MONOMER

474. MNXR62355_i, EC 2.4.1.129
   H(+) + a peptidoglycan dimer (tetrapeptide) + Undecaprenyl diphosphate <=> 2 N-acetylmuramoyl-L-alanyl-D-isoglutaminyl-N-(β-D-asparaginyl)-L-lysyl-D-alanine-diphosphoundecaprenyl-N-acetylglucosamine  (intracellular)
   Genes: MetaCyc_GHT6_261_MONOMER or MetaCyc_GHT6_1619_MONOMER or MetaCyc_GHT6_1847_MONOMER

475. MNXR63920_i, EC 2.4.1.129
   H(+) + a peptidoglycan dimer (meso-diaminopimelate containing) + Undecaprenyl diphosphate <=> 2 N-acetylmuramoyl-L-alanyl-D-glutamyl-meso-2,6-diaminopimelyl-D-alanyl-D-alanine-diphosphoundecaprenyl-N-acetylglucosamine  (intracellular)
   Genes: MetaCyc_GHT6_507_MONOMER or MetaCyc_GHT6_261_MONOMER or MetaCyc_GHT6_1619_MONOMER or MetaCyc_GHT6_1847_MONOMER

476. MNXR61525_i, EC 2.4.1.129
   undecaprenyldiphosphonato-N-acetyl-(N-acetylglucosaminyl)muramoyl-L-alanyl-gamma-D-glutamyl-L-lysyl-D-alanyl-D-alanine + peptidoglycan <=> peptidoglycan + Undecaprenyl diphosphate  (intracellular)
   Genes: MetaCyc_GHT6_261_MONOMER or MetaCyc_GHT6_1619_MONOMER or MetaCyc_GHT6_1847_MONOMER

477. MNXR52112_i, EC 1.3.5.4
   succinate(2-) + a menaquinone <=> a menaquinol + fumarate(2-)  (intracellular)
   Genes: MetaCyc_GHT6_881_MONOMER

478. MNXR63934_i, EC 1.3.5.3
   protoporphyrinogen(2-) + 3 a menaquinone <=> 3 a menaquinol + Protoporphyrin  (intracellular)

479. MNXR22505_i, EC 4.3.2.1
   L-canavanine + fumarate(2-) <=> canavaninosuccinate  (intracellular)
   Genes: MetaCyc_GHT6_1296_MONOMER

480. MNXR24752_i, EC 3.1.1.1
   H(+) + methanol + salicylate <=> methyl salicylate + H2O  (intracellular)
   Genes: MetaCyc_GHT6_1205_MONOMER or MetaCyc_GHT6_1413_MONOMER

481. MNXR62209_i, EC 3.1.1.1
   H2O + methyl (-)-jasmonate <=> H(+) + methanol + jasmonate  (intracellular)
   Genes: MetaCyc_GHT6_1205_MONOMER or MetaCyc_GHT6_1413_MONOMER

482. MNXR21002_i, EC 3.1.1.1
   H(+) + methanol + indole-3-acetate <=> methyl indole-3-acetate + H2O  (intracellular)
   Genes: MetaCyc_GHT6_1205_MONOMER or MetaCyc_GHT6_1413_MONOMER

483. MNXR22237_i, EC 3.1.1.1
   H2O + an all-trans-retinyl ester <=> oleate + all-trans-retinol  (intracellular)
   Genes: MetaCyc_GHT6_1205_MONOMER or MetaCyc_GHT6_1413_MONOMER

484. MNXR63102_i, EC 3.2.1.21
   H2O + (R)-4-hydroxymandelonitrile beta-D-glucoside <=> beta-D-glucose + hydrogen cyanide + 4-hydroxybenzaldehyde  (intracellular)
   Genes: MetaCyc_GHT6_896_MONOMER or MetaCyc_GHT6_897_MONOMER

485. MNXR19791_i, EC 3.2.1.74
   beta-D-glucose + a 1,4-β-D-glucan <=> a 1,4-β-D-glucan  (intracellular)
   Genes: MetaCyc_GHT6_896_MONOMER or MetaCyc_GHT6_897_MONOMER

486. MNXR63104_i, EC 3.2.1.21
   H2O + neolinustatin <=> beta-D-glucose + lotaustralin  (intracellular)
   Genes: MetaCyc_GHT6_896_MONOMER or MetaCyc_GHT6_897_MONOMER

487. MNXR23025_i, EC 3.2.1.21
   H2O + cis-beta-D-glucosyl-2-hydroxycinnamate <=> beta-D-glucose + cis-2-coumarate  (intracellular)
   Genes: MetaCyc_GHT6_896_MONOMER or MetaCyc_GHT6_897_MONOMER

488. cellobiose glucohydrolase (MNXR10073_i), EC 3.2.1.108, 3.2.1.21, 3.2.1.74
   2 beta-D-glucose <=> beta-cellobiose + H2O  (intracellular)
   Genes: MetaCyc_GHT6_896_MONOMER or MetaCyc_GHT6_897_MONOMER
   KEGG R06092

489. MNXR63103_i, EC 3.2.1.21
   H2O + linustatin <=> beta-D-glucose + linamarin  (intracellular)
   Genes: MetaCyc_GHT6_896_MONOMER or MetaCyc_GHT6_897_MONOMER

490. MNXR49061_i, EC 3.2.1.21
   beta-D-glucose + a non glucosylated glucose acceptor <=> beta-D-glucoside + H2O  (intracellular)
   Genes: MetaCyc_GHT6_896_MONOMER or MetaCyc_GHT6_897_MONOMER

491. MNXR19762_i, EC 3.2.1.33
   beta-D-glucose + a debranched limit dextrin <=> a limit dextrin with short branches + H2O  (intracellular)

492. MNXR63669_i, EC 2.4.1.25
   limit dextrin <=> a limit dextrin with short branches  (intracellular)
   Genes: MetaCyc_GHT6_1321_MONOMER

493. MNXR39730_i, EC 2.4.1.25
   beta-D-glucose + alpha-maltotetraose <=> alpha-maltotriose + beta-maltose  (intracellular)
   Genes: MetaCyc_GHT6_1321_MONOMER

494. MNXR39720_i, EC 3.2.1.20
   H2O + alpha-maltotriose <=> beta-maltose + alpha-D-glucose  (intracellular)

495. MNXR62566_i, EC 2.4.1.25
   linear maltodextrin + alpha-D-glucose <=> linear maltodextrin + beta-maltose  (intracellular)
   Genes: MetaCyc_GHT6_1321_MONOMER

496. 1,4-alpha-D-Glucan:orthophosphate alpha-D-glucosyltransferase (MNXR59286_i), EC 2.4.1.1
   linear maltodextrin + phosphate <=> linear maltodextrin + alpha-D-glucose 1-phosphate(2-)  (intracellular)
   Genes: MetaCyc_GHT6_2348_MONOMER or MetaCyc_GHT6_2092_MONOMER or MetaCyc_GHT6_2333_MONOMER
   KEGG R01821, R06050

497. MNXR63227_i, EC 3.2.1.68
   H2O + glycogen <=> linear maltodextrin  (intracellular)
   Genes: MetaCyc_GHT6_731_MONOMER

498. MNXR61837_i, EC 5.4.99.15
   linear maltodextrin <=> a maltooligosyl-trehalose  (intracellular)

499. MNXR61690_i, EC 3.2.1.141
   alpha,alpha-trehalose + linear maltodextrin <=> a maltooligosyl-trehalose  (intracellular)
   Genes: MetaCyc_GHT6_731_MONOMER or MetaCyc_GHT6_1009_MONOMER

500. MNXR62565_i, EC 3.2.1.-
   starch + H2O <=> D-glucopyranose + linear maltodextrin + beta-maltose  (intracellular)
   Genes: MetaCyc_GHT6_731_MONOMER or MetaCyc_GHT6_1009_MONOMER

501. MNXR61672_i, EC 3.2.1.1
   starch + H2O <=> glucose + beta-maltose  (intracellular)
   Genes: MetaCyc_GHT6_731_MONOMER or MetaCyc_GHT6_1009_MONOMER

502. D-Glucose-1-phosphate phosphohydrolase (MNXR33042_i), EC 3.1.3.10
   H2O + alpha-D-glucose 1-phosphate(2-) <=> D-glucopyranose + phosphate  (intracellular)
   KEGG R00304

503. MNXR62592_i, EC 2.4.1.25
   alpha-maltotriose + glucan <=> D-glucopyranose + glucan  (intracellular)
   Genes: MetaCyc_GHT6_1321_MONOMER

504. MNXR61973_i, EC 2.4.1.1
   limit dextrin + alpha-D-glucose 1-phosphate(2-) <=> glycogen + phosphate  (intracellular)
   Genes: MetaCyc_GHT6_2348_MONOMER or MetaCyc_GHT6_2092_MONOMER or MetaCyc_GHT6_2333_MONOMER

505. MNXR37145_i, EC 2.4.1.1
   alpha-maltotetraose + alpha-D-glucose 1-phosphate(2-) <=> glycogen + phosphate  (intracellular)
   Genes: MetaCyc_GHT6_2348_MONOMER or MetaCyc_GHT6_2092_MONOMER or MetaCyc_GHT6_2333_MONOMER

506. MNXR61970_i, EC 2.4.1.18
   alpha-D-glucose <=> glycogen  (intracellular)
   Genes: MetaCyc_GHT6_1318_MONOMER

507. MNXR22897_i, EC 2.4.1.18
   glycogen <=> a glucosylated glycogenin  (intracellular)

508. MNXR63367_i, EC 2.4.1.11
   a glucosylated glycogenin + UDP <=> a glucosylated glycogenin + UDP-D-glucose(2-)  (intracellular)
   Genes: MetaCyc_GHT6_622_MONOMER

509. MNXR61899_i, EC 2.4.1.12
   cellulose + UDP <=> cellulose + UDP-D-glucose(2-)  (intracellular)
   Genes: MetaCyc_GHT6_2014_MONOMER

510. MNXR49662_i, EC 3.2.1.4
   cellodextrin <=> cellulose + H2O  (intracellular)
   Genes: MetaCyc_GHT6_1320_MONOMER

511. MNXR37629_i, EC 2.4.1.1
   a long-linear glucan + phosphate <=> a long-linear glucan + alpha-D-glucose 1-phosphate(2-)  (intracellular)
   Genes: MetaCyc_GHT6_2348_MONOMER or MetaCyc_GHT6_2092_MONOMER or MetaCyc_GHT6_2333_MONOMER

512. MNXR22483_i, EC 2.4.1.25
   a long-linear glucan + alpha-D-glucose <=> a short glucan  (intracellular)
   Genes: MetaCyc_GHT6_1321_MONOMER

513. MNXR22480_i, EC 3.2.1.1
   H2O + a long-linear glucan <=> a short glucan  (intracellular)
   Genes: MetaCyc_GHT6_731_MONOMER or MetaCyc_GHT6_1009_MONOMER

514. MNXR37560_i, EC 2.4.1.1
   a linear malto-oligosaccharide + phosphate <=> a linear malto-oligosaccharide + alpha-D-glucose 1-phosphate(2-)  (intracellular)
   Genes: MetaCyc_GHT6_2348_MONOMER or MetaCyc_GHT6_2092_MONOMER or MetaCyc_GHT6_2333_MONOMER

515. MNXR37839_i, EC 2.4.1.1
   alpha-D-glucose 1-phosphate(2-) <=> a debranched limit dextrin + phosphate  (intracellular)
   Genes: MetaCyc_GHT6_2348_MONOMER or MetaCyc_GHT6_2092_MONOMER or MetaCyc_GHT6_2333_MONOMER

516. MNXR63884_i, EC 3.2.1.33
   H2O + limit dextrin <=> alpha-maltotetraose + a debranched limit dextrin  (intracellular)

517. MNXR39737_i, EC 2.4.1.1
   alpha-maltotriose + alpha-D-glucose 1-phosphate(2-) <=> alpha-maltotetraose + phosphate  (intracellular)
   Genes: MetaCyc_GHT6_2348_MONOMER or MetaCyc_GHT6_2092_MONOMER or MetaCyc_GHT6_2333_MONOMER

518. MNXR63885_i, EC 2.4.1.1
   phosphate + alpha-D-glucose <=> alpha-D-glucose 1-phosphate(2-) + alpha-D-glucose  (intracellular)
   Genes: MetaCyc_GHT6_2348_MONOMER or MetaCyc_GHT6_2092_MONOMER or MetaCyc_GHT6_2333_MONOMER

519. MNXR61972_i, EC 2.4.1.21
   ADP + alpha-D-glucose <=> ADP-D-glucose + alpha-D-glucose  (intracellular)
   Genes: MetaCyc_GHT6_622_MONOMER

520. MNXR14470_i, EC 3.2.1.-, 3.2.1.20, 3.2.1.3
   H2O + nigerose <=> 2 alpha-D-glucose  (intracellular)
   Genes: MetaCyc_GHT6_1320_MONOMER

521. MNXR63373_i, EC 2.4.1.18
   alpha-D-glucose <=> starch  (intracellular)
   Genes: MetaCyc_GHT6_1318_MONOMER

522. MNXR22478_i, EC 3.2.1.1
   starch + H2O <=> a large-branched glucan  (intracellular)
   Genes: MetaCyc_GHT6_731_MONOMER or MetaCyc_GHT6_1009_MONOMER

523. MNXR61734_i, EC 3.2.1.1, 3.2.1.98
   H2O + alpha-D-glucose <=> alpha-maltohexaose + alpha-D-glucose  (intracellular)
   Genes: MetaCyc_GHT6_731_MONOMER or MetaCyc_GHT6_1009_MONOMER

524. MNXR61869_i, EC 3.2.1.1
   H2O + alpha-D-glucose <=> alpha-maltopentaose + alpha-D-glucose  (intracellular)
   Genes: MetaCyc_GHT6_731_MONOMER or MetaCyc_GHT6_1009_MONOMER

525. MNXR37313_i
   beta-D-glucose 1-phosphate(2-) <=> alpha-D-glucose 1-phosphate(2-)  (intracellular)

526. TDPFUCACTRANS-RXN.c (MNXR38079_i), EC 2.3.1.-, 2.3.1.210
   H(+) + CoA + dTDP-4-acetamido-4,6-dideoxy-D-galactose <=> dTDP-4-amino-4,6-dideoxy-D-galactose + acetyl-CoA(4-)  (intracellular)
   KEGG R10142

527. MNXR62625_i, EC 2.3.1.9
   CoA + β-ketovaleryl-CoA <=> acetyl-CoA(4-) + propanoyl-CoA  (intracellular)
   Genes: MetaCyc_GHT6_624_MONOMER or MetaCyc_GHT6_742_MONOMER

528. MNXR62028_i, EC 2.3.1.9
   CoA + 2-methylacetoacetyl-CoA(4-) <=> acetyl-CoA(4-) + propanoyl-CoA  (intracellular)
   Genes: MetaCyc_GHT6_624_MONOMER or MetaCyc_GHT6_742_MONOMER

529. MNXR61851_i, EC 2.3.1.9
   CoA + acetoacetyl-CoA <=> 2 acetyl-CoA(4-)  (intracellular)
   Genes: MetaCyc_GHT6_624_MONOMER or MetaCyc_GHT6_742_MONOMER

530. Acetyl-CoA:N-hydroxyarylamine O-acetyltransferase (MNXR60760_i), EC 2.3.1.118
   CoA + N-acetoxyarylamine <=> an N-hydroxy-arylamine + acetyl-CoA(4-)  (intracellular)
   Genes: MetaCyc_GHT6_701_MONOMER
   KEGG R08386

531. MNXR61995_i, EC 2.3.1.16
   CoA + 3-oxo-fatty acyl-CoA(4-) <=> acetyl-CoA(4-) + a 2,3,4-saturated fatty acyl CoA  (intracellular)
   Genes: MetaCyc_GHT6_742_MONOMER

532. MNXR62271_i, EC 1.1.5.5
   ethanol + L-glutamine residue <=> an ubiquinol + acetaldehyde  (intracellular)
   Genes: MetaCyc_GHT6_1091_MONOMER or MetaCyc_GHT6_1412_MONOMER

533. fluoroacetaldehyde:L-threonine aldehydetransferase (MNXR8202_i), EC 2.2.1.8
   4-fluoro-L-threonine zwitterion + acetaldehyde <=> L-threonine zwitterion + fluoroacetaldehyde  (intracellular)
   KEGG R07247

534. MNXR21689_i
   fluoroacetaldehyde + glycerone phosphate <=> 5-fluoro-5-deoxy-d-ribulose-1-phosphate  (intracellular)

535. MNXR21688_i, EC 5.3.1.-
   5-fluoro-5-deoxy-D-ribose-1-phosphate <=> 5-fluoro-5-deoxy-d-ribulose-1-phosphate  (intracellular)

536. MNXR1047_i, EC 1.11.1.6
   2 H2O + acetaldehyde <=> hydrogen peroxide + ethanol  (intracellular)
   Genes: MetaCyc_GHT6_2008_MONOMER

537. MNXR21031_i
   (5-hydroxyindol-3-yl)acetaldehyde + L-cysteine zwitterion <=> 5-hydroxyindole thiazolidine carboxylate + H2O  (intracellular)

538. MNXR49832_i, EC 2.8.1.7
   L-cysteine zwitterion + a [ThiI sulfur-carrier protein]-L-cysteine <=> a [ThiI sulfur-carrier protein]-S-sulfanylcysteine + L-alanine zwitterion  (intracellular)
   Genes: MetaCyc_GHT6_278_MONOMER

539. MNXR24016_i
   a ThiI sulfur-carrier protein + AMP + a thiocarboxy-adenylated-[ThiS-Protein] <=> a [ThiI sulfur-carrier protein]-S-sulfanylcysteine + a carboxy-adenylated-[ThiS sulfur-carrier protein]  (intracellular)

540. MNXR22265_i
   AMP + an L-cysteine desulfurase + a thiocarboxy-adenylated-[ThiS-Protein] <=> an [L-cysteine desulfurase]-S-sulfanyl-L-cysteine + a carboxy-adenylated-[ThiS sulfur-carrier protein]  (intracellular)

541. MNXR24160_i, EC 2.8.1.7
   L-cysteine zwitterion + an L-cysteine desulfurase <=> L-alanine zwitterion + an [L-cysteine desulfurase]-S-sulfanyl-L-cysteine  (intracellular)

542. MNXR22800_i
   2 a biotinylated [BCCP monomer] <=> a biotinylated [BCCP dimer]  (intracellular)

543. MNXR61613_i, EC 2.7.3.9
   pyruvate + 3'-phospho-L-histidine <=> a [protein]-L-histidine + phosphoenolpyruvate  (intracellular)
   Genes: MetaCyc_GHT6_541_MONOMER

544. MNXR61828_i, EC 2.5.1.57
   H2O + phosphoenolpyruvate + an N-acyl-D-mannosamine 6-phosphate <=> N-acylneuraminate 9-phosphate + phosphate  (intracellular)
   Genes: MetaCyc_GHT6_1578_MONOMER

545. citrate hydroxymutase (MNXR30608_i), EC 4.2.1.3
   isocitrate(3-) <=> citrate  (intracellular)
   Genes: Neut_2457
   KEGG R01324

546. 3-isopropylmalate dehydratase (MNXR6217_i), EC 4.2.1.33
   (2S)-2-isopropylmalate(2-) <=> (2R,3S)-3-isopropylmalate(2-)  (intracellular)
   Genes: Neut_1144 or Neut_1146 or MetaCyc_GHT6_1167_MONOMER or MetaCyc_GHT6_1169_MONOMER
   KEGG R10170

547. MNXR61487_i, EC 2.1.1.63
   a DNA containing 6-O-methylguanine + peptidyl-cysteine <=> DNA (without 6-O-methylguanine) + a protein-S-methyl-L-cysteine  (intracellular)
   Genes: MetaCyc_GHT6_1243_MONOMER

548. MNXR37344_i, EC 3.1.3.25
   H2O + myo-inositol monophosphate <=> myo-inositol + phosphate  (intracellular)
   Genes: MetaCyc_GHT6_419_MONOMER

549. MNXR58022_i, EC 3.1.3.25
   H2O + 1D-myo-inositol 6-phosphate(2-) <=> myo-inositol + phosphate  (intracellular)

550. MNXR62244_i, EC 3.1.3.25
   myo-inositol + phosphate <=> 1D-myo-inositol (5)-monophosphate + H2O  (intracellular)

551. MNXR63326_i
   H2O + 1D-myo-inositol (2) monophosphate <=> myo-inositol + phosphate  (intracellular)

552. MNXR63890_i, EC 3.2.1.52
   N-acetyl-beta-D-glucosamine + 1,6-anhydro-N-acetyl-beta-muramate <=> N-acetyl-β-D-glucosamine(anhydrous)-N-acetylmuramate + H2O  (intracellular)
   Genes: MetaCyc_GHT6_1809_MONOMER

553. MNXR24228_i, EC 3.5.1.28
   GlcNAc-1,6-anhMurNAc-L-Ala-γ-D-Glu-DAP-D-Ala + H2O <=> N-acetyl-β-D-glucosamine(anhydrous)-N-acetylmuramate + L-alanyl-gamma-D-glutamyl-meso-diaminopimelate-D-alanine  (intracellular)
   Genes: MetaCyc_GHT6_547_MONOMER or MetaCyc_GHT6_1655_MONOMER or MetaCyc_GHT6_1935_MONOMER

554. RXN-13908
   10-formyltetrahydrofolate-4a-carbinolamine: C20H21N7O8 <=> q-10-formyldihydrofolate: C20H19N7O7 + H2O  (intracellular)
   Genes: MetaCyc_GHT6_2330_MONOMER

555. MNXR19655_i, EC 3.1.22.4
   DNA combined with exogenous DNA to form a recombinational junction <=> resolution of recombinational junction formation of two intact strands  (intracellular)
   Genes: MetaCyc_GHT6_291_MONOMER or MetaCyc_GHT6_293_MONOMER

556. MNXR62415_i, EC 3.2.1.52
   H2O + an N-acetyl-D-galactosalaminyl-[glycoprotein] <=> Polysaccharide + N-acetyl-beta-D-galactosamine  (intracellular)
   Genes: MetaCyc_GHT6_1809_MONOMER

557. MNXR63871_i
   ADP + single-stranded DNA + phosphate <=> a supercoiled duplex DNA + ATP  (intracellular)
   Genes: MetaCyc_GHT6_2650_MONOMER or MetaCyc_GHT6_2590_MONOMER or MetaCyc_GHT6_790_MONOMER or MetaCyc_GHT6_1238_MONOMER or MetaCyc_GHT6_1587_MONOMER or MetaCyc_GHT6_2421_MONOMER or MetaCyc_GHT6_2568_MONOMER

558. MNXR62919_i, EC 3.1.3.27
   H2O + phosphatidylglycerophosphate (1-octadecenoyl(9Z), 2-palmitoyl) <=> phosphate + 1-18:1-2-16:0-phosphatidylglycerol  (intracellular)
   Genes: MetaCyc_GHT6_2564_MONOMER

559. MNXR62645_i, EC 3.2.1.52
   H2O + beta-D-GlcpNAc-(1->4)-beta-D-GlcpNAc-(1->4)-beta-D-GlcpNAc <=> N-acetyl-D-glucosamine + N,N'-diacetylchitobiose  (intracellular)
   Genes: MetaCyc_GHT6_1809_MONOMER

560. MNXR61712_i, EC 3.2.1.52
   an N-acetyl-β-D-hexosaminide + H2O <=> an N-acetyl-β-D-hexosamine + A  (intracellular)
   Genes: MetaCyc_GHT6_1809_MONOMER

561. MNXR20038_i, EC 5.3.4.1
   a protein with correct disulfide bonds <=> a protein with incorrect disulfide bonds  (intracellular)
   Genes: MetaCyc_GHT6_1249_MONOMER or MetaCyc_GHT6_2557_MONOMER

562. MNXR24194_i, EC 5.99.1.-
   a DNA segment <=> a DNA segment in reverse orientation  (intracellular)
   Genes: MetaCyc_GHT6_806_MONOMER

563. MNXR8754_i, EC 5.1.3.3, 5.1.3.-
   beta-D-galactose <=> alpha-D-galactose  (intracellular)
   Genes: MetaCyc_GHT6_2499_MONOMER

564. MNXR20373_i, EC 2.7.1.6
   H(+) + alpha-D-galactose 1-phosphate(2-) + ADP <=> ATP + alpha-D-galactose  (intracellular)

565. MNXR20475_i, EC 2.7.1.95
   H(+) + a kanamycin-3-phosphate + ADP <=> kanamycins + ATP  (intracellular)
   Genes: MetaCyc_GHT6_2418_MONOMER

566. MNXR24206_i, EC 2.7.7.-
   an insertion sequence element IS30 <=> an insertion sequence IS30 with integrated transposon  (intracellular)
   Genes: MetaCyc_GHT6_152_MONOMER or MetaCyc_GHT6_173_MONOMER or MetaCyc_GHT6_177_MONOMER or MetaCyc_GHT6_180_MONOMER or MetaCyc_GHT6_902_MONOMER or MetaCyc_GHT6_1088_MONOMER or MetaCyc_GHT6_1380_MONOMER or MetaCyc_GHT6_1699_MONOMER or MetaCyc_GHT6_1754_MONOMER or MetaCyc_GHT6_2022_MONOMER or MetaCyc_GHT6_2152_MONOMER or MetaCyc_GHT6_2241_MONOMER or MetaCyc_GHT6_2387_MONOMER or MetaCyc_GHT6_2408_MONOMER

567. MNXR24096_i, EC 1.14.13.105
   H(+) + 3-isopropenyl-6-oxoheptanoate <=> 7-hydroxy-4-isopropenyl-7-methyloxepan-2-one  (intracellular)

568. MNXR20792_i
   (S)-4,5-dihydroxypentane-2,3-dione <=> (2S,4S)-2-methyl-2,4-dihydroxydihydrofuran-3-one  (intracellular)

569. MNXR20794_i
   H2O + (2S,4S)-2-methyl-2,4-dihydroxydihydrofuran-3-one <=> (2S,4S)-2-methyl-2,3,3,4-tetrahydroxytetrahydrofuran  (intracellular)

570. MNXR63184_i
   2-acylglycerol <=> a monoacylglycerol  (intracellular)

571. MNXR61838_i, EC 5.99.1.3
   ATP + double-stranded DNA <=> a negatively supercoiled DNA + ADP + phosphate  (intracellular)
   Genes: MetaCyc_GHT6_1602_MONOMER or MetaCyc_GHT6_3_MONOMER

572. MNXR20040_i, EC 5.99.1.2
   a negatively supercoiled DNA <=> a relaxed DNA  (intracellular)
   Genes: MetaCyc_GHT6_117_MONOMER or MetaCyc_GHT6_408_MONOMER

573. MNXR62124_i
   (S)-4,5-dihydroxypentane-2,3-dione <=> (2R,4S)-2-methyl-2,4-dihydroxydihydrofuran-3-one  (intracellular)

574. MNXR62125_i
   H2O + (2R,4S)-2-methyl-2,4-dihydroxydihydrofuran-3-one <=> (2R,4S)-2-methyltetrahydrofuran-2,3,3,4-tetrol  (intracellular)

575. MNXR62606_i, EC 3.1.1.29
   H2O + Asn-tRNA(Asn) <=> 2 H(+) + L-asparagine zwitterion + tRNA(Asn)  (intracellular)
   Genes: MetaCyc_GHT6_925_MONOMER or MetaCyc_GHT6_926_MONOMER or MetaCyc_GHT6_1165_MONOMER

576. MNXR2316_i, EC 6.3.3.2
   (6R)-5,10-methenyltetrahydrofolate + ADP + phosphate <=> (6S)-5-formyltetrahydrofolate(2-) + ATP  (intracellular)
   Genes: MetaCyc_GHT6_2350_MONOMER

577. MNXR24255_i
   beta-D-ribose <=> aldehydo-D-ribose  (intracellular)

578. MNXR6175_i, EC 3.2.2.3
   H2O + uridine <=> uracil + aldehydo-D-ribose  (intracellular)

579. MNXR20082_i, EC 3.2.2.7
   H2O + adenosine <=> adenine + aldehydo-D-ribose  (intracellular)

580. MNXR5507_i, EC 3.2.2.-
   H2O + cytidine <=> aldehydo-D-ribose + cytosine  (intracellular)

581. MNXR21667_i, EC 2.4.2.1
   5'-chloro-5'-deoxyadenosine + phosphate <=> 5-chloro-5-deoxyribose 1-phosphate + adenine  (intracellular)
   Genes: MetaCyc_GHT6_965_MONOMER

582. MNXR21687_i, EC 2.4.2.1
   5'-deoxy-5'-fluoroadenosine + phosphate <=> 5-fluoro-5-deoxy-D-ribose-1-phosphate + adenine  (intracellular)
   Genes: MetaCyc_GHT6_965_MONOMER

583. MNXR36219_i, EC 2.7.1.145
   2'-deoxynucleoside 5'-phosphate (0) + ADP <=> ATP + deoxyribonucleoside  (intracellular)
   Genes: MetaCyc_GHT6_2336_MONOMER

584. MNXR37671_i, EC 2.4.1.13
   H(+) + sucrose + ribonucleoside diphosphate <=> keto-D-fructose + a nucleoside diphosphate-glucose  (intracellular)
   Genes: MetaCyc_GHT6_1099_MONOMER

585. MNXR20666_i, EC 3.1.3.48
   H2O + a protein-L-tyrosine phosphate <=> a [protein]-L-tyrosine + phosphate  (intracellular)
   Genes: MetaCyc_GHT6_686_MONOMER or MetaCyc_GHT6_932_MONOMER or MetaCyc_GHT6_2159_MONOMER or MetaCyc_GHT6_2304_MONOMER

586. MNXR19561_i, EC 2.7.10.1, 2.7.10.2
   H(+) + ADP + a protein-L-tyrosine phosphate <=> ATP + a [protein]-L-tyrosine  (intracellular)
   Genes: MetaCyc_GHT6_2161_MONOMER

587. N-(6-aminohexanoyl)-6-aminohexanoate amidohydrolase (MNXR587_i), EC 3.5.1.46
   H2O + N-(6-aminohexanoyl)-6-aminohexanoic acid zwitterion <=> 2 6-aminohexanoic acid zwitterion  (intracellular)
   Genes: MetaCyc_GHT6_1093_MONOMER
   KEGG R00059

588. beta-Lactamhydrolase (MNXR37040_i), EC 3.5.2.6
   beta-lactam + H2O <=> a substituted β-amino acid  (intracellular)
   Genes: MetaCyc_GHT6_1080_MONOMER
   KEGG R03743

589. MNXR9196_i, EC 5.4.99.19
   a 16S rRNA pseudouridine516 <=> a 16S rRNA uridine516  (intracellular)
   Genes: MetaCyc_GHT6_5_MONOMER or MetaCyc_GHT6_606_MONOMER or MetaCyc_GHT6_2244_MONOMER

590. MNXR24324_i, EC 3.1.13.1
   AMP + RNase II substrate with no poly-A tail <=> RNase II poly-A substrate mRNA  (intracellular)
   Genes: MetaCyc_GHT6_510_MONOMER or MetaCyc_GHT6_1650_MONOMER

591. MNXR20822_i, EC 2.3.1.-
   a (R)-3-hydroxycerotoyl-[acp] <=> a trans-hexacos-2-enoyl-[acp] + H2O  (intracellular)

592. MNXR55552_i, EC 2.7.6.5
   H(+) + guanosine 3',5'-bis(diphosphate) + AMP <=> ATP + GDP(2-)  (intracellular)
   Genes: MetaCyc_GHT6_1632_MONOMER

593. MNXR63988_i, EC 1.17.4.-
   H2O + dGDP + an oxidized NrdH glutaredoxin-like protein <=> GDP(2-) + a reduced NrdH glutaredoxin-like protein  (intracellular)

594. MNXR63987_i, EC 1.17.4.-
   H2O + dADP + an oxidized NrdH glutaredoxin-like protein <=> ADP + a reduced NrdH glutaredoxin-like protein  (intracellular)

595. MNXR62119_i, EC 1.17.4.-
   CDP + an oxidized NrdH glutaredoxin-like protein <=> H2O + dCDP + a reduced NrdH glutaredoxin-like protein  (intracellular)

596. MNXR63986_i, EC 1.17.4.-
   UDP + a reduced NrdH glutaredoxin-like protein <=> H2O + dUDP + an oxidized NrdH glutaredoxin-like protein  (intracellular)

597. MNXR61591_i, EC 2.4.1.83
   H(+) + a dolichyl phosphate + GDP-alpha-D-mannose <=> GDP(2-) + a dolichyl β-D-mannosyl phosphate  (intracellular)
   Genes: MetaCyc_GHT6_476_MONOMER

598. RXN-14029
   a purine 2'-deoxyribonucleoside: + phosphate <=> purine nucleobase + 2-deoxy-alpha-D-ribose 1-phosphate(2-)  (intracellular)
   Genes: MetaCyc_GHT6_965_MONOMER

599. MNXR37237_i, EC 2.4.2.1
   purine ribonucleoside + phosphate <=> alpha-D-ribose 1-phosphate(2-) + purine nucleobase  (intracellular)
   Genes: MetaCyc_GHT6_965_MONOMER

600. MNXR37677_i, EC 2.4.2.1
   purine ribonucleoside + arsenate(2-) <=> ribose-1-arsenate + purine nucleobase  (intracellular)
   Genes: MetaCyc_GHT6_965_MONOMER

601. RXN-14006
   S-methyl-5-thio-D-ribulose 1-phosphate(2-) <=> 1-methylthio-xylulose 5-phosphate: C6H11O7PS  (intracellular)

602. MNXR49336_i, EC 5.2.1.8
   peptidylproline (ω = 180) <=> peptidylproline (ω = 0)  (intracellular)
   Genes: MetaCyc_GHT6_196_MONOMER or MetaCyc_GHT6_679_MONOMER or MetaCyc_GHT6_1240_MONOMER or MetaCyc_GHT6_2061_MONOMER

603. MNXR23441_i
   6 H(+) + 5-hydroxy-6-methylpyridine-3,4-dicarboxylate <=> 5-formyl-3-hydroxy-2-methylpyidine-4-carboxylate + H2O  (intracellular)

604. MNXR23442_i
   H(+) + 4-pyridoxate <=> 5-formyl-3-hydroxy-2-methylpyidine-4-carboxylate  (intracellular)

605. MNXR61980_i, EC 2.3.1.46
   CoA + O-succinyl-L-homoserinate(1-) <=> L-homoserine zwitterion + succinyl-CoA  (intracellular)

606. MNXR61879_i, EC 2.3.1.109
   H(+) + CoA + N(2)-(3-carboxylatopropionyl)-L-arginine(1-) <=> L-argininium(1+) + succinyl-CoA  (intracellular)

607. MNXR48354_i, EC 5.4.99.12
   a tRNA pseudouridine38-40 <=> a tRNA uridine38-40  (intracellular)
   Genes: MetaCyc_GHT6_1740_MONOMER

608. MNXR24134_i
   selenophosphate + tRNA containing 5-methylaminomethyl-2-thiouridylate <=> tRNA containing 5-methylaminomethyl-2-selenouridine + unknown  (intracellular)
   Genes: MetaCyc_GHT6_1688_MONOMER

609. MNXR24544_i, EC 2.3.1.-
   a (R)-3-hydroxylignoceroyl-[acp] <=> a trans-tetracos-2-enoyl-[acp] + H2O  (intracellular)

610. MNXR24494_i, EC 2.3.1.-
   a (R)-3-hydroxyarachidoyl-[acp] <=> a trans-eicos-2-enoyl-[acp] + H2O  (intracellular)

611. MNXR24139_i, EC 3.2.2.23
   an AP(apurinic or apyrimidinic) site created by glycosylic bond cleavage <=> a damaged DNA (purine or pyrimidine)  (intracellular)
   Genes: MetaCyc_GHT6_2556_MONOMER

612. ATP:1,6-anhydro-N-acetylmuramate 6-phosphotransferase (MNXR726_i), EC 2.7.1.170
   H2O + 1,6-anhydro-N-acetyl-beta-muramate + ATP <=> H(+) + N-acetyl-beta-muramate 6-phosphate + ADP  (intracellular)
   Genes: MetaCyc_GHT6_1572_MONOMER
   KEGG R09640

613. MNXR20037_i, EC 5.3.3.14
   a cis-Δ3-decenoyl-[acp] <=> a trans-Δ2-decenoyl-[acp]  (intracellular)

614. MNXR61951_i, EC 2.4.1.-
   H(+) + dTDP + alpha-D-FucNAc4-(1->4)-beta-D-ManNAcA-(1->4)-D-GlcNAc-undecaprenyl diphosphate <=> beta-D-ManNAcA-(1->4)-alpha-D-GlcNAc-1-diphospho-ditrans,octacis-undecaprenol + dTDP-4-acetamido-4,6-dideoxy-D-galactose  (intracellular)

615. MNXR63873_i, EC 2.7.7.-
   single-stranded DNA <=> a short RNA Segment  (intracellular)
   Genes: MetaCyc_GHT6_308_MONOMER

616. MNXR62226_i, EC 4.1.2.25
   glycolaldehyde + 2-amino-6-(hydroxymethyl)-7,8-dihydropteridin-4-ol <=> 7,8-dihydromonapterin  (intracellular)
   Genes: MetaCyc_GHT6_303_MONOMER

617. MNXR24138_i, EC 4.2.99.18
   a DNA containing a apyrimidinic site <=> a damaged DNA pyrimidine  (intracellular)
   Genes: MetaCyc_GHT6_708_MONOMER

618. MNXR20028_i, EC 4.2.99.18
   a 3'-terminal unsaturated sugar + a 5'-phosphopolynucleotide <=> a DNA containing abasic site  (intracellular)
   Genes: MetaCyc_GHT6_659_MONOMER or MetaCyc_GHT6_708_MONOMER

619. MNXR61737_i, EC 3.2.2.17
   a DNA containing pyrimidine dimer + H2O <=> a DNA containing abasic site  (intracellular)
   Genes: MetaCyc_GHT6_1083_MONOMER

620. MNXR22022_i, EC 3.1.1.1
   H2O + benzyl-6-hydroxy-2-cyclohexene-on-oyl <=> H(+) + benzyl alcohol + 6-hydroxy-2-cyclohexen-one-carboxylate  (intracellular)
   Genes: MetaCyc_GHT6_1205_MONOMER or MetaCyc_GHT6_1413_MONOMER

621. MNXR22021_i, EC 3.1.1.1
   H2O + salicyl-6-hydroxy-2-cyclohexene-on-oyl <=> H(+) + salicyl alcohol + 6-hydroxy-2-cyclohexen-one-carboxylate  (intracellular)
   Genes: MetaCyc_GHT6_1205_MONOMER or MetaCyc_GHT6_1413_MONOMER

622. MNXR56429_i, EC 3.1.3.3
   H(+) + serine zwitterion + phosphate <=> H(+) + O-phosphonatooxyserine(2-) + H2O  (intracellular)
   Genes: MetaCyc_GHT6_611_MONOMER

623. Adenosine 3',5'-bisphosphate 3'-phosphohydrolase (MNXR965_i), EC 3.1.3.7
   H2O + adenosine 3',5'-bisphosphate <=> AMP + phosphate  (intracellular)
   Genes: MetaCyc_GHT6_168_MONOMER
   KEGG R00188

624. D-glycero-beta-D-manno-heptose-7-phosphate aldose-ketose-isomerase (MNXR19002_i), EC 5.3.1.28
   sedoheptulose 7-phosphate(2-) <=> D-glycero-D-manno-heptose 7-phosphate  (intracellular)
   Genes: MetaCyc_GHT6_161_MONOMER
   KEGG R09768

625. MNXR24190_i, EC 6.5.1.-
   a 3' half-tRNA molecule with a hydroxyl on its 5' end <=> a ligated tRNA  (intracellular)
   Genes: MetaCyc_GHT6_1326_MONOMER

626. MNXR63859_i, EC 3.1.11.5
   double-stranded DNA <=> a 5'-phosphooligonucleotide  (intracellular)
   Genes: MetaCyc_GHT6_1382_MONOMER or MetaCyc_GHT6_1383_MONOMER or MetaCyc_GHT6_1384_MONOMER

627. MNXR61645_i, EC 3.1.21.1
   double-stranded DNA <=> a 5' phosphodinucleotide + a 5'-phosphooligonucleotide  (intracellular)
   Genes: MetaCyc_GHT6_2659_MONOMER or MetaCyc_GHT6_2579_MONOMER

628. MNXR62102_i, EC 2.5.1.17
   ATP + cob(I)yrinate a,c-diamide <=> adenosylcob(III)yrinate a,c-diamide + triphosphate(4-)  (intracellular)
   Genes: MetaCyc_GHT6_1957_MONOMER

629. BIOMASS_REACTION
   glycine + L-tyrosine zwitterion + L-aspartate(1-) + L-lysinium(1+) + L-threonine zwitterion + L-isoleucine zwitterion + L-leucine zwitterion + L-valine zwitterion + L-argininium(1+) + L-asparagine zwitterion + glutamate(1-) + L-glutamine zwitterion + L-proline + L-histidine zwitterion + L-alanine zwitterion + L-serine + L-cysteine zwitterion + L-methionine zwitterion + L-phenylalanine + L-tryptophan zwitterion + AMP + GMP(3-) + CMP + UMP(2-) + dAMP + dGMP(2-) + dCMP(2-) + dTMP + glycogen + ATP => ADP + phosphate + biomass  (biomass)

630. MNXR20651_i, EC 2.7.4.1
   ATP + long chain polyphosphate <=> long chain polyphosphate + ADP  (intracellular)
   Genes: MetaCyc_GHT6_361_MONOMER

631. MNXR20341_i, EC 3.6.1.11
   H2O + long chain polyphosphate <=> long chain polyphosphate + phosphate  (intracellular)
   Genes: MetaCyc_GHT6_1870_MONOMER

632. MNXR19827_i, EC 3.4.11.-, 3.4.11.2, 3.4.21.-
   polypeptide <=> 2 polypeptide  (intracellular)
   Genes: MetaCyc_GHT6_430_MONOMER